Cardiolipin Biosynthesis CL(16:1(9Z)/18:4(6Z,9Z,12Z,15Z)/14:0/22:5(7Z,10Z,13Z,16Z,19Z)) (SMP0210407)

Organism: Homo sapiens
Category: Metabolite Pathway / Metabolic

Summary:
Cardiolipin (CL) is an important component of the inner mitochondrial membrane where it constitutes about 20% of the total lipid composition. It is essential for the optimal function of numerous enzymes that are involved in mitochondrial energy metabolism (Wikipedia). Cardiolipin biosynthesis occurs mainly in the mitochondria, but there also exists an alternative synthesis route for CDP-diacylglycerol that takes place in the endoplasmic reticulum. This second route may supplement this pathway. All membrane-localized enzymes are coloured dark green in the image. First, dihydroxyacetone phosphate (or glycerone phosphate) from glycolysis is used by the cytosolic enzyme glycerol-3-phosphate dehydrogenase [NAD(+)] to synthesize sn-glycerol 3-phosphate. Second, the mitochondrial outer membrane enzyme glycerol-3-phosphate acyltransferase esterifies an acyl-group to the sn-1 position of sn-glycerol 3-phosphate to form 1-acyl-sn-glycerol 3-phosphate (lysophosphatidic acid or LPA). Third, the enzyme 1-acyl-sn-glycerol-3-phosphate acyltransferase converts LPA into phosphatidic acid (PA or 1,2-diacyl-sn-glycerol 3-phosphate) by esterifying an acyl-group to the sn-2 position of the glycerol backbone. PA is then transferred to the inner mitochondrial membrane to continue cardiolipin synthesis. Fourth, magnesium-dependent phosphatidate cytidylyltransferase catalyzes the conversion of PA into CDP-diacylglycerol. Fifth, CDP-diacylglycerol--glycerol-3-phosphate 3-phosphatidyltransferase synthesizes phosphatidylglycerophosphate (PGP). Sixth, phosphatidylglycerophosphatase and protein-tyrosine phosphatase dephosphorylates PGP to form phosphatidylglycerol (PG). Last, cardiolipin synthase catalyzes the synthesis of cardiolipin by transferring a phosphatidyl group from a second CDP-diacylglycerol to PG. It requires a divalent metal cation cofactor.

Reactions among these elements:
1. Dihydroxyacetone phosphate + NADH => Glycerol 3-phosphate + NAD; catalysed by Glycerol-3-phosphate dehydrogenase [NAD(+)], cytoplasmic (GPD1)
2. LysoPA(16:1(9Z)/0:0) + Stearidonoyl-CoA => Coenzyme A + PA(16:1(9Z)/18:4(6Z,9Z,12Z,15Z)); catalysed by 1-Acyl-sn-glycerol-3-phosphate acyltransferase epsilon

Proteins:
Glycerol-3-phosphate dehydrogenase [NAD(+)], cytoplasmic (GPD1, P21695); 1-Acyl-sn-glycerol-3-phosphate acyltransferase epsilon (AGPAT5, Q9NUQ2); Phosphatidate cytidylyltransferase 2 (CDS2, O95674); CDP-diacylglycerol--glycerol-3-phosphate 3-phosphatidyltransferase, mitochondrial (PGS1, Q32NB8); Phosphatidylglycerophosphatase and protein-tyrosine phosphatase 1 (PTPMT1, Q8WUK0); Cardiolipin synthase (CRLS1, Q9UJA2); Glycerol-3-phosphate acyltransferase

Genes in the diagram:
GPAM

Metabolites:
Coenzyme A; Cytidine monophosphate; Cytidine triphosphate; Dihydroxyacetone phosphate; Glycerol 3-phosphate; Hydrogen Ion; LysoPA(16:1(9Z)/0:0); NAD; NADH; PA(16:1(9Z)/18:4(6Z,9Z,12Z,15Z)); PG(16:0/16:0); Phosphate; Pyrophosphate; Stearidonoyl-CoA; Water

References:
PMID 16678169, PMID 21173190, PMID 22409430, PMID 16460752, PMID 24549054, PMID 7772607, PMID 14702039, PMID 17974005